Arginine and proline metabolism in Streptococcus pneumoniae (strain CGSP14)
Subsystem of Path2Models BMID000000141636, a genome-scale metabolic model of Streptococcus pneumoniae (strain CGSP14). It holds 28 reactions and 31 genes.
The model assigns no subsystems; reactions are grouped by the KEGG pathway of their KEGG reaction, so a group may be only a fragment of its pathway. Arrows are two-way because the pipeline did not curate directions.

1. L-Glutamate:ammonia ligase (ADP-forming), EC 6.3.1.2
   H(+) + L-glutamine zwitterion + ADP + phosphate ⇌ NH4(+) + ATP + L-glutamate  (intracellular)
   Genes: SPCG_0480 or MetaCyc_GI38_486_MONOMER

2. L-Glutamate:NADP+ oxidoreductase (deaminating), EC 1.4.1.13, 1.4.1.2, 1.4.1.3, 1.4.1.4
   H2O + NADP(+) + L-glutamate ⇌ H(+) + NH4(+) + 2-oxoglutarate + NADPH  (intracellular)
   Genes: SPCG_1272 or MetaCyc_GI38_1284_MONOMER or MetaCyc_GI38_1285_MONOMER

3. L-glutamate:NAD+ oxidoreductase (deaminating), EC 1.4.1.2, 1.4.1.3, 1.4.1.4
   H2O + NAD(+) + L-glutamate ⇌ H(+) + NADH(2-) + NH4(+) + 2-oxoglutarate  (intracellular)
   Genes: SPCG_1272

4. L-Proline:NAD+ 5-oxidoreductase, EC 1.5.1.2, 1.5.99.8
   H(+) + H(+) + NADH(2-) + (S)-1-pyrroline-5-carboxylate ⇌ L-proline + NAD(+)  (intracellular)
   Genes: SPCG_0908

5. trans-4-Hydroxy-L-proline:NAD+ 5-oxidoreductase, EC 1.5.1.12, 1.5.1.2
   H(+) + H(+) + NADH(2-) + 1-pyrroline-3-hydroxy-5-carboxylate ⇌ NAD(+) + trans-4-hydroxy-L-proline zwitterion  (intracellular)
   Genes: SPCG_0908

6. trans-4-Hydroxy-L-proline:NADP+ 5-oxidoreductase, EC 1.5.1.12, 1.5.1.2
   H(+) + H(+) + NADPH + 1-pyrroline-3-hydroxy-5-carboxylate ⇌ NADP(+) + trans-4-hydroxy-L-proline zwitterion  (intracellular)
   Genes: SPCG_0908

7. trans-4-Hydroxy-L-proline:(acceptor) oxidoreductase, EC 1.5.-.-, 1.5.1.12, 1.5.99.8
   H(+) + FADH2 + 1-pyrroline-3-hydroxy-5-carboxylate ⇌ trans-4-hydroxy-L-proline zwitterion + FAD  (intracellular)
   Genes: SPCG_0908

8. L-Proline:NADP+ 5-oxidoreductase, EC 1.5.1.2
   2 H(+) + (S)-1-pyrroline-5-carboxylate + NADPH ⇌ L-proline + NADP(+)  (intracellular)
   Genes: SPCG_0908 or MetaCyc_GI38_917_MONOMER

9. L-glutamate-5-semialdehyde:NADP+ 5-oxidoreductase (phosphorylating), EC 1.2.1.41
   H(+) + L-gamma-glutamyl phosphate(2-) + NADPH ⇌ L-glutamic 5-semialdehyde zwitterion + NADP(+) + phosphate  (intracellular)
   Genes: SPCG_0907 or MetaCyc_GI38_916_MONOMER

10. R03314
   H(+) + H2O + (S)-1-pyrroline-5-carboxylate ⇌ L-glutamic 5-semialdehyde zwitterion  (intracellular)

11. L-Arginine,NADPH:oxygen oxidoreductase (nitric-oxide-forming), EC 1.14.13.165, 1.14.13.39
   4 H2O + 2 L-citrulline zwitterion + 2 nitric oxide + 3 NADP(+) ⇌ H(+) + 4 dioxygen + 3 NADPH + 2 L-argininium(1+)  (intracellular)
   Genes: SPCG_2118

12. L-Arginine iminohydrolase, EC 3.5.3.15, 3.5.3.6
   H2O + L-argininium(1+) ⇌ NH4(+) + L-citrulline zwitterion  (intracellular)
   Genes: SPCG_2118 or MetaCyc_GI38_2185_MONOMER

13. L-Citrulline:L-aspartate ligase (AMP-forming), EC 6.3.4.5
   H(+) + diphosphate(3-) + AMP + (N(omega)-L-arginino)succinate(1-) ⇌ L-citrulline zwitterion + ATP + L-aspartate(1-)  (intracellular)
   Genes: SPCG_0109

14. Carbamoyl-phosphate:L-ornithine carbamoyltransferase, EC 2.1.3.3
   H(+) + L-citrulline zwitterion + phosphate ⇌ L-ornithinium(1+) + carbamoyl phosphate(2-)  (intracellular)
   Genes: SPCG_2119 or MetaCyc_GI38_2186_MONOMER

15. ATP:carbamate phosphotransferase, EC 2.7.2.2
   2 H(+) + carbamoyl phosphate(2-) + ADP ⇌ CO(2) + NH4(+) + ATP  (intracellular)
   Genes: SPCG_2120 or MetaCyc_GI38_2187_MONOMER

16. N-Carbamoylputrescine amidohydrolase, EC 3.5.1.53
   2 H(+) + N-carbamoylputrescinium(1+) + H2O ⇌ putrescine + CO(2) + NH4(+)  (intracellular)
   Genes: SPCG_0899

17. carboxyspermidine carboxy-lyase (spermidine-forming), EC 4.1.1.-, 4.1.1.96
   H(+) + carboxyspermidine ⇌ spermidine(3+) + CO(2)  (intracellular)
   Genes: SPCG_0897

18. carboxynorspermidine carboxy-lyase (norspermidine-forming), EC 4.1.1.-, 4.1.1.96
   H(+) + carboxynorspermidine ⇌ CO(2) + bis(3-azaniumylpropyl)azanium  (intracellular)
   Genes: SPCG_0897 or MetaCyc_GI38_906_MONOMER

19. Carbon-dioxide:ammonia ligase (ADP-forming,carbamate-phosphorylating), EC 6.3.4.16
   3 H(+) + carbamoyl phosphate(2-) + 2 ADP + phosphate ⇌ CO(2) + NH4(+) + H2O + 2 ATP  (intracellular)
   Genes: SPCG_2120 or MetaCyc_GI38_1250_MONOMER or MetaCyc_GI38_1251_MONOMER

20. S-adenosyl-L-methionine carboxy-lyase [(5-deoxy-5-adenosyl)(3-aminopropyl)methylsulfonium-forming], EC 4.1.1.50
   H(+) + S-adenosyl-L-methionine ⇌ CO(2) + S-adenosylmethioninaminium  (intracellular)

21. S-adenosylmethioninamine:putrescine 3-aminopropyltransferase, EC 2.5.1.16
   H(+) + spermidine(3+) + 5'-S-methyl-5'-thioadenosine ⇌ putrescine + S-adenosylmethioninaminium  (intracellular)
   Genes: SPCG_0895 or MetaCyc_GI38_904_MONOMER

22. S-adenosylmethioninamine:spermidine 3-aminopropyltransferase, EC 2.5.1.16, 2.5.1.22
   H(+) + 5'-S-methyl-5'-thioadenosine + spermine(4+) ⇌ spermidine(3+) + S-adenosylmethioninaminium  (intracellular)
   Genes: SPCG_0895

23. Agmatine iminohydrolase, EC 3.5.3.12
   H2O + agmatinium(2+) ⇌ N-carbamoylputrescinium(1+) + NH4(+)  (intracellular)
   Genes: SPCG_0898 or MetaCyc_GI38_907_MONOMER

24. L-Glutamine amidohydrolase, EC 1.4.1.13, 1.4.7.1, 3.5.1.2, 3.5.1.38, 4.3.3.6, 6.3.5.4, 6.3.5.5
   H2O + L-glutamine zwitterion ⇌ NH4(+) + L-glutamate  (intracellular)
   Genes: SPCG_0480 or MetaCyc_GI38_1250_MONOMER or MetaCyc_GI38_1251_MONOMER or MetaCyc_GI38_1469_MONOMER or MetaCyc_GI38_1972_MONOMER

25. ATP:L-glutamate 5-phosphotransferase, EC 2.7.2.11
   ATP + L-glutamate ⇌ L-gamma-glutamyl phosphate(2-) + ADP  (intracellular)
   Genes: SPCG_0906 or MetaCyc_GI38_915_MONOMER

26. 2-(Nomega-L-arginino)succinate arginine-lyase (fumarate-forming), EC 4.3.2.1
   L-argininium(1+) + fumarate(2-) ⇌ (N(omega)-L-arginino)succinate(1-)  (intracellular)
   Genes: MetaCyc_GI38_64_MONOMER

27. L-proline:(acceptor) oxidoreductase, EC 1.5.99.8
   H(+) + AH2 + (S)-1-pyrroline-5-carboxylate ⇌ L-proline + an oxidized electron acceptor  (intracellular)
   Genes: SPCG_0908

28. D-4-Hydroxy-2-oxoglutarate glyoxylate-lyase, EC 4.1.1.3, 4.1.2.14, 4.1.3.16
   pyruvate + glyoxylate ⇌ D-4-hydroxy-2-oxoglutarate  (intracellular)
   Genes: SPCG_0323

Genes: SPCG_2120, MetaCyc_GI38_2187_MONOMER, SPCG_0109, SPCG_1272, MetaCyc_GI38_1284_MONOMER, MetaCyc_GI38_1285_MONOMER, SPCG_0480, MetaCyc_GI38_486_MONOMER, SPCG_0895, MetaCyc_GI38_904_MONOMER, SPCG_2119, MetaCyc_GI38_2186_MONOMER, SPCG_0908, MetaCyc_GI38_917_MONOMER, SPCG_0323, SPCG_0898, MetaCyc_GI38_907_MONOMER, SPCG_0899, SPCG_0906, MetaCyc_GI38_915_MONOMER, SPCG_0907, MetaCyc_GI38_916_MONOMER, SPCG_2118, MetaCyc_GI38_2185_MONOMER, SPCG_0897, MetaCyc_GI38_906_MONOMER, MetaCyc_GI38_1250_MONOMER, MetaCyc_GI38_1251_MONOMER, MetaCyc_GI38_1469_MONOMER, MetaCyc_GI38_1972_MONOMER, MetaCyc_GI38_64_MONOMER